Diaphorobacter-nitroreducens (paromita98/RECONSTRUCTION-OF-GENOME-SCALE-METABOLIC-MODEL): thiamine diphosphate biosynthesis II (Bacillus)
Organism: Diaphorobacter nitroreducens
3 reactions.

1. 2-methyl-4-amino-5-hydroxymethylpyrimidine-diphosphate:4-methyl-5-(2-phosphoethyl)-thiazole 2-methyl-4-aminopyridine-5-methenyltransferase, EC 2.5.1.3
   4-Methyl-5--2-phosphoethyl-thiazole + 4-Amino-2-methyl-5-diphosphomethylpyrimidine → PPi + Thiamine phosphate  (cytosol)

2. ATP:thiamin-phosphate phosphotransferase, EC 2.7.4.16
   H+ + ATP + Thiamine phosphate → TPP + ADP  (cytosol)

3. thiamine-phosphate diphosphorylase, EC 2.5.1.3
   H+ + 4-Amino-2-methyl-5-diphosphomethylpyrimidine + 2-(2-Carboxy-4-methylthiazol-5-yl)ethyl phosphate → PPi + CO2 + Thiamine phosphate  (cytosol)